Transport, Outer Membrane Porin in an organism or community that the file does not name
Subsystem of B_fragilis_HM_20 (behzadk/ParaGEM), a genome-scale metabolic model of an organism or community that the file does not name. It holds 65 reactions and 4 genes.
The model file names no subsystems; reactions are grouped by the subsystem or pathway that their identifiers have in BiGG, VMH, KEGG or MetaCyc, so a group may be only a fragment of its pathway.

reaction | equation | compartment | EC | gene rule | PMID
LalaDgluMdap (tripeptide) transport via diffusion (extracellular to periplasm) | L-alanine-D-glutamate-meso-2,6-diaminoheptanedioate [extracellular space] <-> L-alanine-D-glutamate-meso-2,6-diaminoheptanedioate [periplasm] | several | - | - | -
LalaDgluMdapDala (pentapeptide) transport via diffusion (extracellular to periplasm) | L-alanine-D-glutamate-meso-2,6-diaminoheptanedioate-D-alanine [extracellular space] <-> L-alanine-D-glutamate-meso-2,6-diaminoheptanedioate-D-alanine [periplasm] | several | - | - | -
Acetate transport via diffusion (extracellular to periplasm) | Acetate [extracellular space] <-> Acetate [periplasm] | several | - | EFR52546_1 or EFR54893_1 | -
Adenine transport via diffusion (extracellular to periplasm) | Adenine [extracellular space] <-> Adenine [periplasm] | several | - | - | -
D-alanyl-D-alanine (DalaDala) transport via diffusion (extracellular to periplasm) | D-Alanyl-D-alanine [extracellular space] <-> D-Alanyl-D-alanine [periplasm] | several | - | - | -
GlcNAc-anhMurNAc transport via diffusion (extracellular to periplasm) | N-Acetyl-D-glucosamine(anhydrous)N-Acetylmuramic acid [extracellular space] <-> N-Acetyl-D-glucosamine(anhydrous)N-Acetylmuramic acid [periplasm] | several | - | - | -
L-arginine transport via diffusion (extracellular to periplasm) | L-Arginine [extracellular space] <-> L-Arginine [periplasm] | several | - | - | -
L-asparagine transport via diffusion (extracellular to periplasm) | L-Asparagine [extracellular space] <-> L-Asparagine [periplasm] | several | - | - | -
Butyrate transport via diffusion (extracellular to periplasm) | Butyrate (n-C4:0) [extracellular space] <-> Butyrate (n-C4:0) [periplasm] | several | - | EFR52546_1 or EFR54893_1 | -
Calcium (Ca+2) transport via diffusion (extracellular to periplasm) | Calcium [extracellular space] <-> Calcium [periplasm] | several | 3.6.3.8 | EFR52546_1 or EFR54893_1 | -
Cadmium (Cd+2) transport via diffusion (extracellular to periplasm) | Cadmium [extracellular space] <-> Cadmium [periplasm] | several | - | EFR52546_1 or EFR54893_1 | -
Cellobiose transport transport via diffusion extracellular to periplasm | Cellobiose [extracellular space] <-> Cellobiose [periplasm] | several | - | EFR53176_1 | -
Cellobiose transport via permease | Cellobiose [periplasm] -> Cellobiose [cytosol] | several | - | - | -
Chloride (Cl-1) transport via diffusion (extracellular to periplasm) | Chloride [extracellular space] <-> Chloride [periplasm] | several | - | EFR52546_1 or EFR54893_1 | -
CO2 transport via diffusion (extracellular to periplasm) | CO2 [extracellular space] <-> CO2 [periplasm] | several | - | EFR52546_1 or EFR54893_1 | -
Cobalt (Co+2) transport via diffusion (extracellular to periplasm) | Co2+ [extracellular space] <-> Co2+ [periplasm] | several | - | EFR52546_1 or EFR54893_1 | -
Copper (Cu+2) transport via diffusion (extracellular to periplasm) | Cu2+ [extracellular space] <-> Cu2+ [periplasm] | several | - | EFR52546_1 or EFR54893_1 | -
D-arabinose transport via diffusion (extracellular to periplasm) | D Arabinose [extracellular space] <-> D Arabinose [periplasm] | several | - | EFR53176_1 | -
Decanoate transport via diffusion (extracellular to periplasm) | Decanoate (n-C10:0) [extracellular space] <-> Decanoate (n-C10:0) [periplasm] | several | - | - | -
Deoxyguanosine transport via diffusion (extracellular to periplasm) | Deoxyguanosine [extracellular space] <-> Deoxyguanosine [periplasm] | several | - | - | -
Deoxyinosine transport via diffusion (extracellular to periplasm) | Deoxyinosine [extracellular space] <-> Deoxyinosine [periplasm] | several | - | - | -
Ethanol transport via diffusion (extracellular to periplasm) | Ethanol [extracellular space] <-> Ethanol [periplasm] | several | - | EFR52546_1 or EFR54893_1 | -
Iron (II) transport via diffusion (extracellular to periplasm) | Fe2+ [extracellular space] <-> Fe2+ [periplasm] | several | - | EFR52546_1 or EFR54893_1 | -
Formate transport via diffusion (extracellular to periplasm) | Formate [extracellular space] <-> Formate [periplasm] | several | - | EFR52546_1 or EFR54893_1 | -
L-fucose transport via diffusion (extracellular to periplasm) | L-Fucose [extracellular space] <-> L-Fucose [periplasm] | several | - | - | -
Glycero-3-phosphoethanolamine transport via diffusion (extracellular to periplasm) | Sn-Glycero-3-phosphoethanolamine [extracellular space] <-> Sn-Glycero-3-phosphoethanolamine [periplasm] | several | - | - | -
D-galactose transport via diffusion (extracellular to periplasm) | D-Galactose [extracellular space] <-> D-Galactose [periplasm] | several | - | - | -
D-galacturonate transport via diffusion (extracellular to periplasm) | D-Galacturonate [extracellular space] <-> D-Galacturonate [periplasm] | several | - | EFR52546_1 or EFR54893_1 | -
D-glucuronat transport via diffusion (extracellular to periplasm) | D-Glucuronate [extracellular space] <-> D-Glucuronate [periplasm] | several | - | EFR52546_1 or EFR54893_1 | -
L-glutamine transport via diffusion (extracellular to periplasm) | L-Glutamine [extracellular space] <-> L-Glutamine [periplasm] | several | - | - | -
Glycerol transport via diffusion (extracellular to periplasm) | Glycerol [extracellular space] <-> Glycerol [periplasm] | several | - | EFR52546_1 or EFR54893_1 | -
Guanosine transport via diffusion (extracellular to periplasm) | Guanosine [extracellular space] <-> Guanosine [periplasm] | several | - | - | -
H2O transport via diffusion (extracellular to periplasm) | H2O [extracellular space] <-> H2O [periplasm] | several | - | EFR52546_1 or EFR52562_1 or EFR54893_1 (can also be spontaneous) | -
Hydrogen transport via diffusion (extracellular to periplasm) | H2 [extracellular space] <-> H2 [periplasm] | several | - | EFR52546_1 or EFR54893_1 | -
Proton transport via diffusion (extracellular to periplasm) | H+ [extracellular space] <-> H+ [periplasm] | several | - | EFR52546_1 or EFR54893_1 | -
Hypoxanthine transport via diffusion (extracellular to periplasm) | Hypoxanthine [extracellular space] <-> Hypoxanthine [periplasm] | several | - | EFR52546_1 or EFR54893_1 | -
Potassium transport via diffusion (extracellular to periplasm) | Potassium [extracellular space] <-> Potassium [periplasm] | several | - | EFR52546_1 or EFR54893_1 | -
Lactose transport via diffusion (extracellular to periplasm) | Lactose [extracellular space] <-> Lactose [periplasm] | several | - | - | -
L-leucine transport via diffusion (extracellular to periplasm) | L-Leucine [extracellular space] <-> L-Leucine [periplasm] | several | - | EFR52546_1 or EFR54893_1 | -
Melibiose transport via diffusion (extracellular to periplasm) | Melibiose [extracellular space] <-> Melibiose [periplasm] | several | - | - | -
Methanol transport via diffusion (extracellular to periplasm) | Methanol [extracellular space] <-> Methanol [periplasm] | several | - | EFR52546_1 or EFR54893_1 | -
L-methionine S-oxide diffusion (extracellular) | L-Methionine Sulfoxide [extracellular space] <-> L-Methionine Sulfoxide [periplasm] | several | - | - | -
L-methionine R-oxide diffusion (extracellular) | L-methionine-R-sulfoxide [extracellular space] <-> L-methionine-R-sulfoxide [periplasm] | several | - | - | -
Magnesium (Mg+2) transport via diffusion (extracellular to periplasm) | Magnesium [extracellular space] <-> Magnesium [periplasm] | several | - | EFR52546_1 or EFR54893_1 | -
Manganese (Mn+2) transport via diffusion (extracellular to periplasm) | Mn2+ [extracellular space] <-> Mn2+ [periplasm] | several | - | EFR52546_1 or EFR54893_1 | -
Nitrious oxide transport via diffusion (extracellular to periplasm) | Nitrous oxide [extracellular space] <-> Nitrous oxide [periplasm] | several | - | - | -
Sodium transport via diffusion (extracellular to periplasm) | Sodium [extracellular space] <-> Sodium [periplasm] | several | - | EFR52546_1 or EFR54893_1 | -
Ammonia transport via diffusion (extracellular to periplasm) | Ammonium [extracellular space] <-> Ammonium [periplasm] | several | - | EFR52546_1 or EFR54893_1 (can also be spontaneous) | -
Nickel transport via diffusion (extracellular to periplasm) | Nickel [extracellular space] <-> Nickel [periplasm] | several | - | EFR52546_1 or EFR54893_1 | -
Nitrite transport via diffusion (extracellular to periplasm) | Nitrite [extracellular space] <-> Nitrite [periplasm] | several | - | EFR52546_1 or EFR54893_1 | -
Nitrate transport via diffusion (extracellular to periplasm) | Nitrate [extracellular space] <-> Nitrate [periplasm] | several | - | EFR52546_1 or EFR54893_1 | - Closed in the default model.
Octanoate transport via diffusion (extracellular to periplasm) | Octanoate (n-C8:0) [extracellular space] <-> Octanoate (n-C8:0) [periplasm] | several | - | - | -
Phosphate transport via diffusion (extracellular to periplasm) | Phosphate [extracellular space] <-> Phosphate [periplasm] | several | - | EFR52546_1 or EFR54893_1 | -
Propionate transport via diffusion | Propionate (n-C3:0) [extracellular space] <-> Propionate (n-C3:0) [periplasm] | several | - | EFR52546_1 or EFR54893_1 | -
L-Prolinylglycine transport via diffusion (extracellular to periplasm) | L-Prolinylglycine [extracellular space] <-> L-Prolinylglycine [periplasm] | several | - | - | -
Pyridoxal transport via diffusion (extracellular) | Pyridoxal [extracellular space] <-> Pyridoxal [periplasm] | several | - | - | -
Pyruvate transport via diffusion (extracellular to periplasm) | Pyruvate [extracellular space] <-> Pyruvate [periplasm] | several | - | EFR52546_1 or EFR54893_1 | -
Raffinose transport transport via diffusion extracellular to periplasm | Raffinose [extracellular space] <-> Raffinose [periplasm] | several | - | EFR53176_1 | -
Ribose transport via diffusion (extracellular to periplasm) | D-Ribose [extracellular space] <-> D-Ribose [periplasm] | several | - | - | -
Sulfate transport via diffusion (extracellular to periplasm) | Sulfate [extracellular space] <-> Sulfate [periplasm] | several | - | EFR52546_1 or EFR54893_1 | -
Succinate transport via diffusion (extracellular to periplasm) | Succinate [extracellular space] <-> Succinate [periplasm] | several | - | - | -
D-tartrate transport via diffusion (extracellular to periplasm) | D-tartrate [extracellular space] <-> D-tartrate [periplasm] | several | - | - | -
D-xylose transport via diffusion (extracellular to periplasm) | D-Xylose [extracellular space] <-> D-Xylose [periplasm] | several | - | - | -
Zinc (Zn+2) transport via diffusion (extracellular to periplasm) | Zinc [extracellular space] <-> Zinc [periplasm] | several | - | EFR52546_1 or EFR54893_1 | -
Fumarate transport via diffusion (extracellular to periplasm) | Fumarate [extracellular space] <-> Fumarate [periplasm] | several | - | - | -